A KEGG organism pathway
Organism: Pseudomonas sp. JY-Q (Prokaryotes > Bacteria > other Gammaproteobacteria > Pseudomonas)
The steps and any description are KEGG's general ones. This genome's genes are matched to them by orthology.

Reaction sequence 1:
1. L-Aspartate => 4-Phospho-L-aspartate. ATP + L-Aspartate <=> ADP + 4-Phospho-L-aspartate (R00480, EC 2.7.2.4). Catalysed by aspartate kinase: AA098_20160.
2. 4-Phospho-L-aspartate => L-Aspartate 4-semialdehyde. L-Aspartate 4-semialdehyde + Orthophosphate + NADP+ <=> 4-Phospho-L-aspartate + NADPH + H+ (R02291, EC 1.2.1.11). Catalysed by aspartate-semialdehyde dehydrogenase: AA098_08465.
3. L-Aspartate 4-semialdehyde => (2S,4S)-4-Hydroxy-2,3,4,5-tetrahydrodipicolinate. L-Aspartate 4-semialdehyde + Pyruvate <=> (2S,4S)-4-Hydroxy-2,3,4,5-tetrahydrodipicolinate + H2O (R10147, EC 4.3.3.7). Catalysed by 4-hydroxy-tetrahydrodipicolinate synthase: AA098_20915, AA098_08710, AA098_16670.
4. (2S,4S)-4-Hydroxy-2,3,4,5-tetrahydrodipicolinate => 2,3,4,5-Tetrahydrodipicolinate. 2,3,4,5-Tetrahydrodipicolinate + NAD+ + H2O <=> (2S,4S)-4-Hydroxy-2,3,4,5-tetrahydrodipicolinate + NADH + H+ (R04198, EC 1.17.1.8). Catalysed by 4-hydroxy-tetrahydrodipicolinate reductase: AA098_04220, AA098_15875. Alternatively: 2,3,4,5-Tetrahydrodipicolinate + NADP+ + H2O <=> (2S,4S)-4-Hydroxy-2,3,4,5-tetrahydrodipicolinate + NADPH + H+ (R04199, EC 1.17.1.8). Catalysed by 4-hydroxy-tetrahydrodipicolinate reductase: AA098_04220, AA098_15875.
5. 2,3,4,5-Tetrahydrodipicolinate => N-Succinyl-2-L-amino-6-oxoheptanedioate. Succinyl-CoA + 2,3,4,5-Tetrahydrodipicolinate + H2O <=> CoA + N-Succinyl-2-L-amino-6-oxoheptanedioate (R04365, EC 2.3.1.117). Catalysed by 2,3,4,5-tetrahydropyridine-2,6-dicarboxylate N-succinyltransferase: AA098_06245.
6. N-Succinyl-2-L-amino-6-oxoheptanedioate <=> N-Succinyl-LL-2,6-diaminoheptanedioate. N-Succinyl-LL-2,6-diaminoheptanedioate + 2-Oxoglutarate <=> N-Succinyl-2-L-amino-6-oxoheptanedioate + L-Glutamate (R04475, EC 2.6.1.17). Catalysed by acetylornithine/N-succinyldiaminopimelate aminotransferase: AA098_25720; N-succinyldiaminopimelate aminotransferase: AA098_06260.
7. N-Succinyl-LL-2,6-diaminoheptanedioate => LL-2,6-Diaminoheptanedioate. N-Succinyl-LL-2,6-diaminoheptanedioate + H2O <=> Succinate + LL-2,6-Diaminoheptanedioate (R02734, EC 3.5.1.18). Catalysed by succinyl-diaminopimelate desuccinylase: AA098_06220.
8. LL-2,6-Diaminoheptanedioate <=> meso-2,6-Diaminoheptanedioate (R02735, EC 5.1.1.7). Catalysed by diaminopimelate epimerase: AA098_00830.
9. meso-2,6-Diaminoheptanedioate => L-Lysine. meso-2,6-Diaminoheptanedioate <=> L-Lysine + CO2 (R00451, EC 4.1.1.20). Catalysed by diaminopimelate decarboxylase: AA098_00835, AA098_08840.

Further reactions:
* meso-2,6-Diaminoheptanedioate => UDP-N-acetylmuramoyl-L-alanyl-gamma-D-glutamyl-meso-2,6-diaminopimelate. ATP + UDP-N-acetylmuramoyl-L-alanyl-D-glutamate + meso-2,6-Diaminoheptanedioate <=> ADP + Orthophosphate + UDP-N-acetylmuramoyl-L-alanyl-gamma-D-glutamyl-meso-2,6-diaminopimelate (R02788, EC 6.3.2.13). Catalysed by UDP-N-acetylmuramoyl-L-alanyl-D-glutamate--2,6-diaminopimelate ligase: AA098_05230.
* UDP-N-acetylmuramoyl-L-alanyl-gamma-D-glutamyl-meso-2,6-diaminopimelate => UDP-N-acetylmuramoyl-L-alanyl-D-glutamyl-6-carboxy-L-lysyl-D-alanyl-D-alanine. ATP + UDP-N-acetylmuramoyl-L-alanyl-gamma-D-glutamyl-meso-2,6-diaminopimelate + D-Alanyl-D-alanine <=> ADP + Orthophosphate + UDP-N-acetylmuramoyl-L-alanyl-D-glutamyl-6-carboxy-L-lysyl-D-alanyl-D-alanine (R04617, EC 6.3.2.10). Catalysed by UDP-N-acetylmuramoyl-tripeptide--D-alanyl-D-alanine ligase: AA098_05235.
* L-Homoserine <=> L-Aspartate 4-semialdehyde. L-Homoserine + NAD+ <=> L-Aspartate 4-semialdehyde + NADH + H+ (R01773, EC 1.1.1.3). Catalysed by homoserine dehydrogenase: AA098_05930.
* L-Homoserine <=> L-Aspartate 4-semialdehyde. L-Homoserine + NADP+ <=> L-Aspartate 4-semialdehyde + NADPH + H+ (R01775, EC 1.1.1.3). Catalysed by homoserine dehydrogenase: AA098_05930.

Name of this pathway: Lysine biosynthesis - Pseudomonas sp. JY-Q
KEGG pathway psjy00300
Class: Metabolism > Amino acid metabolism

Modules complete in this genome:
* Lysine biosynthesis, succinyl-DAP pathway, aspartate => lysine (M00016)
